Cardiolipin Biosynthesis CL(12:0/a-15:0/18:2(9Z,11Z)/a-21:0) (SMP0266544)

Organism: Mus musculus
Category: Metabolite Pathway / Metabolic

Summary:
Cardiolipin (CL) is an important component of the inner mitochondrial membrane where it constitutes about 20% of the total lipid composition. It is essential for the optimal function of numerous enzymes that are involved in mitochondrial energy metabolism (Wikipedia). Cardiolipin biosynthesis occurs mainly in the mitochondria, but there also exists an alternative synthesis route for CDP-diacylglycerol that takes place in the endoplasmic reticulum. This second route may supplement this pathway. All membrane-localized enzymes are coloured dark green in the image. First, dihydroxyacetone phosphate (or glycerone phosphate) from glycolysis is used by the cytosolic enzyme glycerol-3-phosphate dehydrogenase [NAD(+)] to synthesize sn-glycerol 3-phosphate. Second, the mitochondrial outer membrane enzyme glycerol-3-phosphate acyltransferase esterifies an acyl-group to the sn-1 position of sn-glycerol 3-phosphate to form 1-acyl-sn-glycerol 3-phosphate (lysophosphatidic acid or LPA). Third, the enzyme 1-acyl-sn-glycerol-3-phosphate acyltransferase converts LPA into phosphatidic acid (PA or 1,2-diacyl-sn-glycerol 3-phosphate) by esterifying an acyl-group to the sn-2 position of the glycerol backbone. PA is then transferred to the inner mitochondrial membrane to continue cardiolipin synthesis. Fourth, magnesium-dependent phosphatidate cytidylyltransferase catalyzes the conversion of PA into CDP-diacylglycerol. Fifth, CDP-diacylglycerol--glycerol-3-phosphate 3-phosphatidyltransferase synthesizes phosphatidylglycerophosphate (PGP). Sixth, phosphatidylglycerophosphatase and protein-tyrosine phosphatase dephosphorylates PGP to form phosphatidylglycerol (PG). Last, cardiolipin synthase catalyzes the synthesis of cardiolipin by transferring a phosphatidyl group from a second CDP-diacylglycerol to PG. It requires a divalent metal cation cofactor.

Reactions among these elements:
1. Dihydroxyacetone phosphate + NADH => Glycerol 3-phosphate + NAD; catalysed by Glycerol-3-phosphate dehydrogenase [NAD(+)], cytoplasmic (Gpd1)
2. Lauroyl-CoA + Glycerol 3-phosphate => Coenzyme A + LysoPA(12:0/0:0); catalysed by Glycerol-3-phosphate acyltransferase (Gpam), glycerol-3-phosphate acyltransferase

Proteins:
Glycerol-3-phosphate dehydrogenase [NAD(+)], cytoplasmic (Gpd1, P13707); Glycerol-3-phosphate dehydrogenase [NAD(+)], cytoplasmic (Gpd1, Q5DTS5); 1-Acyl-sn-glycerol-3-phosphate acyltransferase epsilon (Agpat5, Q9D1E8); 1-acyl-sn-glycerol-3-phosphate acyltransferase epsilon (Agpat5, Q8CGN6); Phosphatidate cytidylyltransferase 2 (Cds2, Q99L43); Phosphatidate cytidylyltransferase 2 (Cds2, Q6NSU1); CDP-diacylglycerol--glycerol-3-phosphate 3-phosphatidyltransferase, mitochondrial (Pgs1, Q8BHF7); CDP-diacylglycerol--glycerol-3-phosphate 3-phosphatidyltransferase, mitochondrial (Pgs1, Q8R4R7); Phosphatidylglycerophosphatase and protein-tyrosine phosphatase 1 (Ptpmt1, Q66GT5); Phosphatidylglycerophosphatase and protein-tyrosine phosphatase 1 (Ptpmt1, Q9D622); Glycerol-3-phosphate acyltransferase; Cardiolipin synthase

Genes in the diagram:
Gpam, Crls1

Metabolites:
Anteisopentadecanoyl-CoA; CDP-DG(18:2(9Z,11Z)/a-21:0); Coenzyme A; Cytidine monophosphate; Cytidine triphosphate; Dihydroxyacetone phosphate; Glycerol 3-phosphate; Hydrogen Ion; Lauroyl-CoA; LysoPA(12:0/0:0); NAD; NADH; PG(16:0/16:0); Phosphate; Pyrophosphate; Water

References:
PMID 3027100, PMID 3755721, PMID 3015943, PMID 1721057, PMID 16682971, PMID 16141072